Biotin metabolism in Desulfosporosinus youngiae
Subsystem of 339862.0 (lanl/friendlyNets), a genome-scale metabolic model of Desulfosporosinus youngiae. It holds 6 reactions and 2 genes.
The model file names no subsystems; reactions are grouped by the subsystem or pathway that their identifiers have in BiGG, VMH, KEGG or MetaCyc, so a group may be only a fragment of its pathway.

1. Biotin:CoA ligase (AMP-forming), EC 6.2.1.11, 6.3.4.10, 6.3.4.11
   BIOT + ATP -> PPi + Biotinyl-5-AMP  (cytosol)
   Genes: EHQ88203.1 or EHQ88208.1

2. Biotinyl-5'-AMP:apo-[carboxylase] ligase (AMP-forming), EC 6.3.4.10, 6.3.4.11, 6.3.4.15
   Biotinyl-5-AMP + Apo-[carboxylase] <-> AMP + H+ + Holo-[carboxylase]  (cytosol)
   Genes: EHQ88203.1 or EHQ88208.1

3. pimelyl-[acyl-carrier protein] methyl ester hydrolase, EC 3.1.1.85
   O-[S-(6-methoxycarbonylhexanoyl)pantetheine-4'-phosphoryl]-L-serine(1-) residue + H2O -> 7-Hydroxy-7-oxoheptanoyl-[acyl-carrier protein] + Methanol  (cytosol)

4. RXN-11484, EC 2.3.1.47
   L-Alanine + H+ + 7-Hydroxy-7-oxoheptanoyl-[acyl-carrier protein] -> CO2 + 8-Amino-7-oxononanoate + ACP  (cytosol)

5. S-Adenosyl-L-methionine:8-amino-7-oxononanoate aminotransferase, EC 2.6.1.62
   8-Amino-7-oxononanoate + S-Adenosyl-L-methionine -> 7-8-Diaminononanoate + S-Adenosyl-4-methylthio-2-oxobutanoate  (cytosol)

6. 7,8-Diaminononanoate:carbon-dioxide cyclo-ligase, EC 6.3.3.3
   ATP + CO2 + 7-8-Diaminononanoate -> Dethiobiotin + ADP + Phosphate + 3 H+  (cytosol)

Genes: EHQ88203.1, EHQ88208.1